One carbon pool by folate in Mahella australiensis 50-1 BON
Subsystem of KBase model GCF_000213255.1, a genome-scale metabolic model of Mahella australiensis 50-1 BON. It holds 8 reactions and 5 genes.
The model file names no subsystems; reactions are grouped by the subsystem or pathway that their identifiers have in BiGG, VMH, KEGG or MetaCyc, so a group may be only a fragment of its pathway.

reaction | equation | compartment | EC | gene rule | PMID
rxn00910_c0: 5-methyltetrahydrofolate:NADP+ oxidoreductase | NADP + 5-Methyltetrahydrofolate ⇌ NADPH + H+ + 5-10-Methylenetetrahydrofolate | cytosol | 1.5.1.20 | MAHAU_RS04410 | -
rxn00907_c0: 5,10-methylenetetrahydrofolate:NADP+ oxidoreductase | NADP + 5-10-Methylenetetrahydrofolate ⇌ NADPH + 5-10-Methenyltetrahydrofolate | cytosol | 1.5.1.5 | MAHAU_RS03875 | -
rxn01211_c0: 5,10-Methenyltetrahydrofolate 5-hydrolase(decyclizing) | H2O + 5-10-Methenyltetrahydrofolate ⇌ H+ + 10-Formyltetrahydrofolate | cytosol | 3.5.4.9 | MAHAU_RS04390 or MAHAU_RS03875 | -
rxn00690_c0: Formate:tetrahydrofolate ligase (ADP-forming) | ATP + Formate + Tetrahydrofolate ⇌ ADP + Phosphate + 10-Formyltetrahydrofolate | cytosol | 6.3.4.3 | MAHAU_RS04390 | -
rxn04954_c0: 5-methyltetrahydrofolate:NAD+ oxidoreductase | NAD + 5-Methyltetrahydrofolate ⇌ NADH + H+ + 5-10-Methylenetetrahydrofolate | cytosol | 1.5.1.20 | MAHAU_RS04410 | -
rxn01653_c0: 5-Formyltetrahydrofolate cyclo-ligase (ADP-forming) | ATP + 5-Formyltetrahydrofolate → ADP + Phosphate + 5-10-Methenyltetrahydrofolate | cytosol | 6.3.3.2 | MAHAU_RS10855 | -
rxn00686_c0: 5,6,7,8-Tetrahydrofolate:NADP+ oxidoreductase | NADP + Tetrahydrofolate ⇌ NADPH + H+ + Dihydrofolate | cytosol | 1.5.1.3 | MAHAU_RS03050 | -
rxn01602_c0: Dihydrofolate:NADP+ oxidoreductase | NADP + Dihydrofolate ⇌ NADPH + H+ + Folate | cytosol | 1.5.1.3 | MAHAU_RS03050 | -

Genes: MAHAU_RS04410, MAHAU_RS03875, MAHAU_RS04390, MAHAU_RS10855, MAHAU_RS03050